Organism: Escherichia coli (strain SMS-3-5 / SECEC)
Category: Metabolite Pathway / Metabolic
Propagated by homology from SMP0631131

Summary
Phospholipids are membrane components in E. coli. The major phospholipids of E. coli are phosphatidylethanolamine, phosphatidylglycerol, and cardiolipin. All phospholipids contain sn-glycerol-3-phosphate esterified with fatty acids at the sn-1 and sn-2 positions. The reaction starts from a glycerone phosphate (dihydroxyacetone phosphate) produced in glycolysis. The glycerone phosphate is transformed into an sn-glycerol 3-phosphate (glycerol 3 phosphate) by NADPH-driven glycerol-3-phosphate dehydrogenase. sn-Glycerol 3-phosphate is transformed to a 1-acyl-sn-glycerol 3-phosphate (lysophosphatidic acid). This can be achieved by an sn-glycerol-3-phosphate acyltransferase that interacts either with a long-chain acyl-CoA or with an acyl-[acp]. The 1-acyl-sn-glycerol 3-phosphate is transformed into a 1,2-diacyl-sn-glycerol 3-phosphate (phosphatidic acid) through a 1-acylglycerol-3-phosphate O-acyltransferase. This compound is then converted into a CPD-diacylglycerol through a CTP phosphatidate cytididyltransferase. CPD-diacylglycerol can be transformed either into an L-1-phosphatidylserine or an L-1-phosphatidylglycerol-phosphate through a phosphatidylserine synthase or a phosphatidylglycerophosphate synthase, respectively. The L-1-phosphatidylserine transforms into L-1-phosphatidylethanolamine through a phosphatidylserine decarboxylase. On the other hand, L-1-phosphatidylglycerol-phosphate gets transformed into an L-1-phosphatidyl-glycerol through a phosphatidylglycerophosphatase. These 2 products combine to produce a cardiolipin and an ethanolamine. The L-1 phosphatidyl-glycerol can also interact with cardiolipin synthase resulting in a glycerol and a cardiolipin.

References
PMID 18708504

Pathway: Cardiolipin Biosynthesis CL(18:1(11Z)/14:0/18:1(11Z)/14:0) (SMP0668743)